ubiquinol-7 biosynthesis (prokaryotic) in an organism or community that the file does not name
Subsystem of LF82 (PaulineGHG/aucomana), a genome-scale metabolic model of an organism or community that the file does not name. It holds 4 reactions and 4 genes.

1. RXN-9222
   all-trans-heptaprenyl diphosphate + 4-Hydroxybenzoate -> 4-hydroxy-3-heptaprenylbenzoate + diphosphate  (cytosol)
   Genes: LF82_2346

2. RXN-9223
   H+ + 4-hydroxy-3-heptaprenylbenzoate -> 2-heptaprenylphenol + CO2  (cytosol)
   Genes: LF82_2349

3. RXN-9224
   2-heptaprenylphenol + dioxygen + NADPH + H+ -> 3-(all-trans-heptaprenyl)benzene-1,2-diol + H2O + NADP+  (cytosol)
   Genes: LF82_2347

4. 3-demethylubiquinone-7 3-O-methyltransferase
   S-adenosyl-L-methionine + 3-demethylubiquinol-7 -> H+ + ubiquinol-7 + S-adenosyl-L-homocysteine  (cytosol)
   Genes: LF82_2352

Genes: LF82_2346, LF82_2349, LF82_2347, LF82_2352